# Cardiolipin Biosynthesis CL(20:3(11Z,14Z,17Z)/16:0/20:2(11Z,14Z)/20:4(5Z,8Z,11Z,14Z)) (SMP0312513)

Organism: Mus musculus
Category: Metabolite Pathway / Metabolic

## Reactions among these elements
1. Dihydroxyacetone phosphate + NADH => Glycerol 3-phosphate + NAD; catalyst: Glycerol-3-phosphate dehydrogenase [NAD(+)], cytoplasmic (Gpd1)

## Proteins
Glycerol-3-phosphate dehydrogenase [NAD(+)], cytoplasmic (Gpd1, P13707); Glycerol-3-phosphate dehydrogenase [NAD(+)], cytoplasmic (Gpd1, Q5DTS5); 1-Acyl-sn-glycerol-3-phosphate acyltransferase epsilon (Agpat5, Q9D1E8); 1-acyl-sn-glycerol-3-phosphate acyltransferase epsilon (Agpat5, Q8CGN6); Phosphatidate cytidylyltransferase 2 (Cds2, Q99L43); Phosphatidate cytidylyltransferase 2 (Cds2, Q6NSU1); CDP-diacylglycerol--glycerol-3-phosphate 3-phosphatidyltransferase, mitochondrial (Pgs1, Q8BHF7); CDP-diacylglycerol--glycerol-3-phosphate 3-phosphatidyltransferase, mitochondrial (Pgs1, Q8R4R7); Phosphatidylglycerophosphatase and protein-tyrosine phosphatase 1 (Ptpmt1, Q66GT5); Phosphatidylglycerophosphatase and protein-tyrosine phosphatase 1 (Ptpmt1, Q9D622); Glycerol-3-phosphate acyltransferase; Cardiolipin synthase

## Genes in the diagram
Gpam, Crls1

## Metabolites
Coenzyme A; Cytidine monophosphate; Cytidine triphosphate; Dihydroxyacetone phosphate; Eicosatrienoyl-CoA; Glycerol 3-phosphate; Hydrogen Ion; NAD; NADH; PG(16:0/16:0); Phosphate; Pyrophosphate; Water

## Summary
Cardiolipin (CL) is an important component of the inner mitochondrial membrane where it constitutes about 20% of the total lipid composition. It is essential for the optimal function of numerous enzymes that are involved in mitochondrial energy metabolism (Wikipedia). Cardiolipin biosynthesis occurs mainly in the mitochondria, but there also exists an alternative synthesis route for CDP-diacylglycerol that takes place in the endoplasmic reticulum. This second route may supplement this pathway. All membrane-localized enzymes are coloured dark green in the image. First, dihydroxyacetone phosphate (or glycerone phosphate) from glycolysis is used by the cytosolic enzyme glycerol-3-phosphate dehydrogenase [NAD(+)] to synthesize sn-glycerol 3-phosphate. Second, the mitochondrial outer membrane enzyme glycerol-3-phosphate acyltransferase esterifies an acyl-group to the sn-1 position of sn-glycerol 3-phosphate to form 1-acyl-sn-glycerol 3-phosphate (lysophosphatidic acid or LPA). Third, the enzyme 1-acyl-sn-glycerol-3-phosphate acyltransferase converts LPA into phosphatidic acid (PA or 1,2-diacyl-sn-glycerol 3-phosphate) by esterifying an acyl-group to the sn-2 position of the glycerol backbone. PA is then transferred to the inner mitochondrial membrane to continue cardiolipin synthesis. Fourth, magnesium-dependent phosphatidate cytidylyltransferase catalyzes the conversion of PA into CDP-diacylglycerol. Fifth, CDP-diacylglycerol--glycerol-3-phosphate 3-phosphatidyltransferase synthesizes phosphatidylglycerophosphate (PGP). Sixth, phosphatidylglycerophosphatase and protein-tyrosine phosphatase dephosphorylates PGP to form phosphatidylglycerol (PG). Last, cardiolipin synthase catalyzes the synthesis of cardiolipin by transferring a phosphatidyl group from a second CDP-diacylglycerol to PG. It requires a divalent metal cation cofactor.

## References
PMID 3027100, PMID 3755721, PMID 3015943, PMID 1721057, PMID 16682971, PMID 16141072